Lactobacillus gasseri strain 494_LGAS (Tjmoutinho/Lactobacillus): Thiamine metabolism
Organism: Lactobacillus gasseri
6 reactions and 6 genes.
The model file names no subsystems; reactions are grouped by the subsystem or pathway that their identifiers have in BiGG, VMH, KEGG or MetaCyc, so a group may be only a fragment of its pathway.

1. ATP:thiamine diphosphotransferase (rxn00440_c), EC 2.7.6.2
   ATP + Thiamin ⇌ AMP + TPP + H+  (cytosol)
   Genes: 1596__SBML_DOT!SBML_DOT__peg_._1550

2. ATP:thiamin-phosphate phosphotransferase (rxn00438_c), EC 2.7.4.16
   ATP + H+ + Thiamine phosphate ⇌ ADP + TPP  (cytosol)
   Genes: 1596__SBML_DOT!SBML_DOT__peg_._2395

3. Thiamin hydrolase (rxn01537_c), EC 3.5.99.2
   H2O + Thiamin → H+ + Toxopyrimidine + 4-Methyl-5--2-hydroxyethyl-thiazole  (cytosol)
   Genes: 1596__SBML_DOT!SBML_DOT__peg_._1743

4. ATP:4-amino-5-hydroxymethyl-2-methylpyrimidine 5-phosphotransferase (rxn02484_c), EC 2.7.1.49
   ATP + Toxopyrimidine ⇌ ADP + H+ + 4-Amino-5-phosphomethyl-2-methylpyrimidine  (cytosol)
   Genes: 1596__SBML_DOT!SBML_DOT__peg_._613

5. ATP:4-amino-2-methyl-5-phosphomethylpyrimidine phosphotransferase (rxn03108_c), EC 2.7.4.7
   ATP + H+ + 4-Amino-5-phosphomethyl-2-methylpyrimidine ⇌ ADP + 4-Amino-2-methyl-5-diphosphomethylpyrimidine  (cytosol)
   Genes: 1596__SBML_DOT!SBML_DOT__peg_._613

6. 1-Deoxy-D-xylulose-5-phosphate pyruvate-lyase (carboxylating) (rxn03909_c), EC 2.2.1.7
   Pyruvate + H+ + Glyceraldehyde3-phosphate → CO2 + 1-deoxy-D-xylulose5-phosphate  (cytosol)
   Genes: 1596__SBML_DOT!SBML_DOT__peg_._1308 or 1596__SBML_DOT!SBML_DOT__peg_._834